SRR9275386.asm1 (Gibbons-Lab/2021_microbiome_course_data): Tyrosine, Tryptophan, and Phenylalanine Metabolism
Organism: an organism or community that the file does not name
21 reactions and 25 genes.
The model file names no subsystems; reactions are grouped by the subsystem or pathway that their identifiers have in BiGG, VMH, KEGG or MetaCyc, so a group may be only a fragment of its pathway.

reaction | equation | compartment | EC | gene rule | PMID
Aldehyde dehydrogenase  indole 3 acetaldehyde  NADP | H2O + Indole 3 acetaldehyde + Nicotinamide adenine dinucleotide phosphate → 2 H+ + Indole 3 acetate + Nicotinamide adenine dinucleotide phosphate - reduced | cytosol | 1.2.1.5 | k141_183_59 | -
3-deoxy-D-arabino-heptulosonate 7-phosphate synthetase | D-Erythrose 4-phosphate + H2O + Phosphoenolpyruvate → 2-Dehydro-3-deoxy-D-arabino-heptonate 7-phosphate + Phosphate | cytosol | 2.5.1.54 | k141_213_39 | -
3-dehydroquinate synthase | 2-Dehydro-3-deoxy-D-arabino-heptonate 7-phosphate → 3-Dehydroquinate + Phosphate | cytosol | 4.2.3.4 | k141_178_89 or k141_187_50 | -
3-dehydroquinate dehydratase, irreversible | 3-Dehydroquinate → 3-Dehydroshikimate + H2O | cytosol | 4.2.1.10 | k141_178_89 or k141_28_67 or k141_39_49 | -
Shikimate dehydrogenase | 3-Dehydroshikimate + H+ + Nicotinamide adenine dinucleotide phosphate - reduced ⇌ Nicotinamide adenine dinucleotide phosphate + Shikimate | cytosol | 1.1.1.25, 1.1.1.282 | k141_121_37 or k141_178_89 | -
Shikimate kinase | ATP + Shikimate → ADP + H+ + Shikimate 5-phosphate | cytosol | 2.7.1.71 | k141_178_89 or k141_187_50 | -
3-phosphoshikimate 1-carboxyvinyltransferase | Phosphoenolpyruvate + Shikimate 5-phosphate ⇌ 5-O-(1-Carboxyvinyl)-3-phosphoshikimate + Phosphate | cytosol | 2.5.1.19 | k141_178_89 | -
Chorismate synthase | 5-O-(1-Carboxyvinyl)-3-phosphoshikimate → Chorismate + Phosphate | cytosol | 4.2.3.5 | k141_121_41 | -
Anthranilate synthase | Chorismate + L-Glutamine → Anthranilate + L-Glutamate + H+ + Pyruvate | cytosol | 4.1.3.27 | k141_218_45 or k141_218_46 or k141_218_47 or (k141_218_45 and k141_218_46) or (k141_218_45 and k141_218_47) | -
Anthranilate phosphoribosyltransferase | Anthranilate + 5-Phospho-alpha-D-ribose 1-diphosphate → Diphosphate + N-(5-Phospho-D-ribosyl)anthranilate | cytosol | 2.4.2.18 | k141_218_45 or k141_218_46 or k141_218_47 | -
Phosphoribosylanthranilate isomerase (irreversible) | N-(5-Phospho-D-ribosyl)anthranilate → 1-(2-Carboxyphenylamino)-1-deoxy-D-ribulose 5-phosphate | cytosol | 5.3.1.24 | k141_218_48 or k141_218_49 or k141_250_73 | -
Indole-3-glycerol-phosphate synthase | 1-(2-Carboxyphenylamino)-1-deoxy-D-ribulose 5-phosphate + H+ → C'-(3-Indolyl)-glycerol 3-phosphate + CO2 + H2O | cytosol | 4.1.1.48 | k141_218_46 or k141_218_48 | -
Tryptophan synthase (indoleglycerol phosphate) | C'-(3-Indolyl)-glycerol 3-phosphate + L-Serine → Glyceraldehyde 3-phosphate + H2O + L-Tryptophan | cytosol | 4.2.1.20 | k141_218_44 or k141_218_50 or (k141_146_13 and k141_218_50) or (k141_218_44 and k141_218_50) or (k141_146_13 and k141_218_44 and k141_218_50) | -
Tryptophan synthase (indoleglycerol phosphate) | C'-(3-Indolyl)-glycerol 3-phosphate → Glyceraldehyde 3-phosphate + Indole | cytosol | 4.1.2.8, 4.2.1.20 | k141_218_44 or k141_218_50 or (k141_218_44 and k141_218_50) | -
Tryptophan synthase (indole) | Indole + L-Serine → H2O + L-Tryptophan | cytosol | 4.2.1.122, 4.2.1.20 | k141_146_13 or k141_218_44 or (k141_218_44 and k141_218_50) | -
Phenylalanine transaminase | 2-Oxoglutarate + L-Phenylalanine ⇌ L-Glutamate + Phenylpyruvate | cytosol | 2.6.1.1, 2.6.1.5, 2.6.1.57, 2.6.1.9 | k141_141_65 or k141_213_40 or k141_250_61 or k141_39_59 or k141_62_1 or (k141_39_59 and k141_76_13) | -
Tyrosine transaminase | 2-Oxoglutarate + L-Tyrosine ⇌ 3-(4-Hydroxyphenyl)pyruvate + L-Glutamate | cytosol | 2.6.1.1, 2.6.1.5, 2.6.1.57, 2.6.1.9 | k141_141_65 or k141_213_40 or k141_250_61 or k141_39_59 or k141_62_1 or (k141_39_59 and k141_76_13) | -
Tyrosine transaminase  irreversible | 3-(4-Hydroxyphenyl)pyruvate + L-Glutamate → 2-Oxoglutarate + L-Tyrosine | cytosol | 2.6.1.1, 2.6.1.5, 2.6.1.57, 2.6.1.9 | k141_141_65 or k141_62_1 | -
Chorismate mutase | Chorismate → Prephenate | cytosol | 5.4.99.5 | k141_213_38 or k141_213_39 or k141_213_41 | -
Prephenate dehydrogenase | Nicotinamide adenine dinucleotide + Prephenate → 3-(4-Hydroxyphenyl)pyruvate + CO2 + Nicotinamide adenine dinucleotide - reduced | cytosol | 1.3.1.12 | k141_213_38 or k141_213_39 | -
Prephenate dehydratase | H+ + Prephenate → CO2 + H2O + Phenylpyruvate | cytosol | 4.2.1.51, 4.2.1.91 | k141_213_41 | -